One subsystem of Path2Models BMID000000142290, a genome-scale metabolic model of Deinococcus gobiensis (strain DSM 21396 / JCM 16679 / CGMCC 1.7299 / I-0): 7 reactions and 8 genes.
The model assigns no subsystems; reactions are grouped by the KEGG pathway of their KEGG reaction, so a group may be only a fragment of its pathway. Arrows are two-way because the pipeline did not curate directions.

1. (S)-3-Hydroxybutanoyl-CoA hydro-lyase, EC 4.2.1.-, 4.2.1.116, 4.2.1.17, 4.2.1.55
   H2O + crotonoyl-CoA(4-) ⇌ (S)-3-hydroxybutanoyl-CoA(4-)  (intracellular)
   Genes: DGo_CA0171 or DGo_CA2485 or DGo_CA0913
   KEGG R03026

2. 4-Nitrophenyl phosphate phosphohydrolase, EC 3.1.3.1, 3.1.3.2, 3.1.3.41
   H2O + 4-nitrophenyl phosphate ⇌ H(+) + 4-nitrophenolate + phosphate  (intracellular)
   Genes: DGo_CA0585
   KEGG R03024

3. Parathion,reduced-flavoprotein:oxygen oxidoreductase, EC 1.14.14.1
   H2O + an oxidized flavoprotein + paraoxon + sulfur ⇌ a reduced flavoprotein + parathion + dioxygen  (intracellular)
   Genes: DGo_PB0521
   KEGG R05259

4. Anthranilate,NADH:oxygen oxidoreductase (1,2-hydroxylating, deaminating, decarboxylating), EC 1.14.12.1
   3 H(+) + NADH(2-) + anthranilate + dioxygen ⇌ CO(2) + NH4(+) + catechol + NAD(+)  (intracellular)
   Genes: DGo_CA2273
   KEGG R00823

5. Anthranilate,NADPH:oxygen oxidoreductase (1,2-hydroxylating, deaminating, decarboxylating), EC 1.14.12.1
   3 H(+) + anthranilate + dioxygen + NADPH ⇌ CO(2) + NH4(+) + catechol + NADP(+)  (intracellular)
   Genes: DGo_CA2273
   KEGG R00825

6. Acylamide aminohydrolase, EC 3.5.1.13, 3.5.1.4, 3.5.5.1
   H2O + benzamide ⇌ NH4(+) + benzoate  (intracellular)
   Genes: DGo_CA2119
   KEGG R05590

7. Benzoyl phosphate phosphohydrolase, EC 3.6.1.7
   H2O + Benzoyl phosphate ⇌ 2 H(+) + benzoate + phosphate  (intracellular)
   Genes: DGo_CA1240
   KEGG R01421

Subsystem: Aminobenzoate degradation